# Nitrogen cycle - Piscinibacterium candidicorallinum
KEGG pathway pcaz01310
Organism: Piscinibacterium candidicorallinum (Prokaryotes > Bacteria > Betaproteobacteria > Piscinibacterium)
Projected from a reference pathway through KEGG orthologs, so not all of it need apply to this organism.
Only part of this genome's gene assignments is listed here.
Class: Pathway map

[Assimilatory nitrate reduction, nitrate => ammonia (module M00531, complete in this genome)]
1) Nitrate => Nitrite. Nitrite + Acceptor + H2O <=> Nitrate + Reduced acceptor (R00798, EC 1.7.99.-). Catalysed by nitrate reductase / nitrite oxidoreductase, beta subunit: narH (ACMDW7_02920); nitrate reductase gamma subunit: narI (ACMDW7_02910).
2) Nitrite => Ammonia. Ammonia + 3 NAD+ + 2 H2O <=> Nitrite + 3 NADH + 3 H+ (R00787, EC 1.7.1.4). Catalysed by nitrite reductase [NAD(P)H] small subunit: nirD (ACMDW7_11530); nitrite reductase [NAD(P)H] large subunit: nirB (ACMDW7_11535). Alternatively: Ammonia + 3 NADP+ + 2 H2O <=> Nitrite + 3 NADPH + 3 H+ (R00789, EC 1.7.1.4). Catalysed by nitrite reductase [NAD(P)H] small subunit: nirD; nitrite reductase [NAD(P)H] large subunit: nirB.

[Further reactions]
Nitrate => Nitrite. Nitrate + Hydroquinone <=> Nitrite + Quinone + H2O (R09497, EC 1.7.5.1). Catalysed by nitrate reductase / nitrite oxidoreductase, beta subunit: narH; nitrate reductase gamma subunit: narI.

[Modules complete in this genome]
Assimilatory nitrate reduction, nitrate => ammonia (M00531)
